A KEGG organism pathway
Organism: Streptococcus pyogenes MGAS315 (serotype M3) (Prokaryotes > Bacteria > Bacilli > Streptococcus)
Projected from a reference pathway through KEGG orthologs, so not all of it need apply to this organism.

Reaction sequence 1
Step 1: Acetyl-[acyl-carrier protein] + Malonyl-[acyl-carrier protein] => Acetoacetyl-[acp]. Acetyl-[acyl-carrier protein] + Malonyl-[acyl-carrier protein] <=> Acetoacetyl-[acp] + CO2 + Acyl-carrier protein (R04355, EC 2.3.1.179). Catalysed by 3-oxoacyl-[acyl-carrier-protein] synthase II: fabF (SpyM3_1522).
Step 2: Acetoacetyl-[acp] <=> (3R)-3-Hydroxybutanoyl-[acyl-carrier protein]. (3R)-3-Hydroxybutanoyl-[acyl-carrier protein] + NADP+ <=> Acetoacetyl-[acp] + NADPH + H+ (R04533, EC 1.1.1.100). Catalysed by 3-oxoacyl-[acyl-carrier protein] reductase: SpyM3_0309, fabG (SpyM3_1523).
Step 3: (3R)-3-Hydroxybutanoyl-[acyl-carrier protein] <=> But-2-enoyl-[acyl-carrier protein]. (3R)-3-Hydroxybutanoyl-[acyl-carrier protein] <=> But-2-enoyl-[acyl-carrier protein] + H2O (R04428, EC 4.2.1.59). Catalysed by 3-hydroxyacyl-[acyl-carrier-protein] dehydratase: fabZ (SpyM3_1520).
Step 4: But-2-enoyl-[acyl-carrier protein] <=> Butyryl-[acp]. Butyryl-[acp] + NAD+ <=> But-2-enoyl-[acyl-carrier protein] + NADH + H+ (R04429, EC 1.3.1.9). Catalysed by enoyl-[acyl-carrier protein] reductase II: fabK (SpyM3_1525).
Step 5: Butyryl-[acp] + Malonyl-[acyl-carrier protein] => 3-Oxohexanoyl-[acp]. Butyryl-[acp] + Malonyl-[acyl-carrier protein] <=> 3-Oxohexanoyl-[acp] + CO2 + Acyl-carrier protein (R04952, EC 2.3.1.179). Catalysed by 3-oxoacyl-[acyl-carrier-protein] synthase II: fabF.
Step 6: 3-Oxohexanoyl-[acp] <=> (3R)-3-Hydroxyhexanoyl-[acyl-carrier protein]. (3R)-3-Hydroxyhexanoyl-[acyl-carrier protein] + NADP+ <=> 3-Oxohexanoyl-[acp] + NADPH + H+ (R04953, EC 1.1.1.100). Catalysed by 3-oxoacyl-[acyl-carrier protein] reductase: SpyM3_0309, fabG.
Step 7: (3R)-3-Hydroxyhexanoyl-[acyl-carrier protein] <=> trans-Hex-2-enoyl-[acp]. (3R)-3-Hydroxyhexanoyl-[acyl-carrier protein] <=> trans-Hex-2-enoyl-[acp] + H2O (R04954, EC 4.2.1.59). Catalysed by 3-hydroxyacyl-[acyl-carrier-protein] dehydratase: fabZ.
Step 8: trans-Hex-2-enoyl-[acp] <=> Hexanoyl-[acp]. Hexanoyl-[acp] + NAD+ <=> trans-Hex-2-enoyl-[acp] + NADH + H+ (R04955, EC 1.3.1.9). Catalysed by enoyl-[acyl-carrier protein] reductase II: fabK.
Step 9: Hexanoyl-[acp] + Malonyl-[acyl-carrier protein] => 3-Oxooctanoyl-[acp]. Hexanoyl-[acp] + Malonyl-[acyl-carrier protein] <=> 3-Oxooctanoyl-[acp] + CO2 + Acyl-carrier protein (R04957, EC 2.3.1.179). Catalysed by 3-oxoacyl-[acyl-carrier-protein] synthase II: fabF.
Step 10: 3-Oxooctanoyl-[acp] <=> (3R)-3-Hydroxyoctanoyl-[acyl-carrier protein]. (3R)-3-Hydroxyoctanoyl-[acyl-carrier protein] + NADP+ <=> 3-Oxooctanoyl-[acp] + NADPH + H+ (R04536, EC 1.1.1.100). Catalysed by 3-oxoacyl-[acyl-carrier protein] reductase: SpyM3_0309, fabG.
Step 11: (3R)-3-Hydroxyoctanoyl-[acyl-carrier protein] <=> trans-Oct-2-enoyl-[acp]. (3R)-3-Hydroxyoctanoyl-[acyl-carrier protein] <=> trans-Oct-2-enoyl-[acp] + H2O (R04537, EC 4.2.1.59). Catalysed by 3-hydroxyacyl-[acyl-carrier-protein] dehydratase: fabZ.
Step 12: trans-Oct-2-enoyl-[acp] <=> Octanoyl-[acp]. Octanoyl-[acp] + NAD+ <=> trans-Oct-2-enoyl-[acp] + NADH + H+ (R04958, EC 1.3.1.9). Catalysed by enoyl-[acyl-carrier protein] reductase II: fabK.
Step 13: Octanoyl-[acp] + Malonyl-[acyl-carrier protein] => 3-Oxodecanoyl-[acp]. Octanoyl-[acp] + Malonyl-[acyl-carrier protein] <=> 3-Oxodecanoyl-[acp] + CO2 + Acyl-carrier protein (R04960, EC 2.3.1.179). Catalysed by 3-oxoacyl-[acyl-carrier-protein] synthase II: fabF.
Step 14: 3-Oxodecanoyl-[acp] <=> (3R)-3-Hydroxydecanoyl-[acyl-carrier protein]. (3R)-3-Hydroxydecanoyl-[acyl-carrier protein] + NADP+ <=> 3-Oxodecanoyl-[acp] + NADPH (R04534, EC 1.1.1.100). Catalysed by 3-oxoacyl-[acyl-carrier protein] reductase: SpyM3_0309, fabG.
Step 15: (3R)-3-Hydroxydecanoyl-[acyl-carrier protein] <=> trans-Dec-2-enoyl-[acp]. (3R)-3-Hydroxydecanoyl-[acyl-carrier protein] <=> trans-Dec-2-enoyl-[acp] + H2O (R04535, EC 4.2.1.59). Catalysed by 3-hydroxyacyl-[acyl-carrier-protein] dehydratase: fabZ.
Step 16: trans-Dec-2-enoyl-[acp] <=> Decanoyl-[acp]. Decanoyl-[acp] + NAD+ <=> trans-Dec-2-enoyl-[acp] + NADH + H+ (R04961, EC 1.3.1.9). Catalysed by enoyl-[acyl-carrier protein] reductase II: fabK.
Step 17: Decanoyl-[acp] + Malonyl-[acyl-carrier protein] => 3-Oxododecanoyl-[acp]. Decanoyl-[acp] + Malonyl-[acyl-carrier protein] <=> 3-Oxododecanoyl-[acp] + CO2 + Acyl-carrier protein (R04963, EC 2.3.1.179). Catalysed by 3-oxoacyl-[acyl-carrier-protein] synthase II: fabF.
Step 18: 3-Oxododecanoyl-[acp] <=> (3R)-3-Hydroxydodecanoyl-[acyl-carrier protein]. (3R)-3-Hydroxydodecanoyl-[acyl-carrier protein] + NADP+ <=> 3-Oxododecanoyl-[acp] + NADPH + H+ (R04964, EC 1.1.1.100). Catalysed by 3-oxoacyl-[acyl-carrier protein] reductase: SpyM3_0309, fabG.
Step 19: (3R)-3-Hydroxydodecanoyl-[acyl-carrier protein] <=> trans-Dodec-2-enoyl-[acp]. (3R)-3-Hydroxydodecanoyl-[acyl-carrier protein] <=> trans-Dodec-2-enoyl-[acp] + H2O (R04965, EC 4.2.1.59). Catalysed by 3-hydroxyacyl-[acyl-carrier-protein] dehydratase: fabZ.
Step 20: trans-Dodec-2-enoyl-[acp] <=> Dodecanoyl-[acyl-carrier protein]. Dodecanoyl-[acyl-carrier protein] + NAD+ <=> trans-Dodec-2-enoyl-[acp] + NADH + H+ (R04724, EC 1.3.1.9). Catalysed by enoyl-[acyl-carrier protein] reductase II: fabK.
Step 21: Dodecanoyl-[acyl-carrier protein] + Malonyl-[acyl-carrier protein] => 3-Oxotetradecanoyl-[acp]. Dodecanoyl-[acyl-carrier protein] + Malonyl-[acyl-carrier protein] <=> 3-Oxotetradecanoyl-[acp] + CO2 + Acyl-carrier protein (R04726, EC 2.3.1.179). Catalysed by 3-oxoacyl-[acyl-carrier-protein] synthase II: fabF.
Step 22: 3-Oxotetradecanoyl-[acp] <=> (3R)-3-Hydroxytetradecanoyl-[acyl-carrier protein]. (3R)-3-Hydroxytetradecanoyl-[acyl-carrier protein] + NADP+ <=> 3-Oxotetradecanoyl-[acp] + NADPH + H+ (R04566, EC 1.1.1.100). Catalysed by 3-oxoacyl-[acyl-carrier protein] reductase: SpyM3_0309, fabG.
Step 23: (3R)-3-Hydroxytetradecanoyl-[acyl-carrier protein] <=> trans-Tetradec-2-enoyl-[acp]. (3R)-3-Hydroxytetradecanoyl-[acyl-carrier protein] <=> trans-Tetradec-2-enoyl-[acp] + H2O (R04568, EC 4.2.1.59). Catalysed by 3-hydroxyacyl-[acyl-carrier-protein] dehydratase: fabZ.
Step 24: trans-Tetradec-2-enoyl-[acp] <=> Tetradecanoyl-[acp]. Tetradecanoyl-[acp] + NAD+ <=> trans-Tetradec-2-enoyl-[acp] + NADH + H+ (R04966, EC 1.3.1.9). Catalysed by enoyl-[acyl-carrier protein] reductase II: fabK.
Step 25: Tetradecanoyl-[acp] + Malonyl-[acyl-carrier protein] => 3-Oxohexadecanoyl-[acp]. Tetradecanoyl-[acp] + Malonyl-[acyl-carrier protein] <=> 3-Oxohexadecanoyl-[acp] + CO2 + Acyl-carrier protein (R04968, EC 2.3.1.179). Catalysed by 3-oxoacyl-[acyl-carrier-protein] synthase II: fabF.
Step 26: 3-Oxohexadecanoyl-[acp] <=> (3R)-3-Hydroxypalmitoyl-[acyl-carrier protein]. (3R)-3-Hydroxypalmitoyl-[acyl-carrier protein] + NADP+ <=> 3-Oxohexadecanoyl-[acp] + NADPH + H+ (R04543, EC 1.1.1.100). Catalysed by 3-oxoacyl-[acyl-carrier protein] reductase: SpyM3_0309, fabG.
Step 27: (3R)-3-Hydroxypalmitoyl-[acyl-carrier protein] <=> trans-Hexadec-2-enoyl-[acp]. (3R)-3-Hydroxypalmitoyl-[acyl-carrier protein] <=> trans-Hexadec-2-enoyl-[acp] + H2O (R04544, EC 4.2.1.59). Catalysed by 3-hydroxyacyl-[acyl-carrier-protein] dehydratase: fabZ.
Step 28: trans-Hexadec-2-enoyl-[acp] <=> Hexadecanoyl-[acp]. Hexadecanoyl-[acp] + NAD+ <=> trans-Hexadec-2-enoyl-[acp] + NADH + H+ (R04969, EC 1.3.1.9). Catalysed by enoyl-[acyl-carrier protein] reductase II: fabK.

Reaction sequence 2 (genes listed for only part of it)
Step 1: Acetyl-CoA <=> Malonyl-CoA. ATP + Acetyl-CoA + HCO3- <=> ADP + Orthophosphate + Malonyl-CoA (R00742, EC 6.4.1.2). Catalysed by acetyl-CoA carboxylase, biotin carboxylase subunit: accC (SpyM3_1519); acetyl-CoA carboxylase carboxyl transferase subunit alpha: accA (SpyM3_1517); acetyl-CoA carboxylase carboxyl transferase subunit beta: accD (SpyM3_1518); acetyl-CoA carboxylase biotin carboxyl carrier protein: accB (SpyM3_1521).
Step 2: Malonyl-CoA => Malonyl-[acyl-carrier protein]. Malonyl-CoA + Acyl-carrier protein <=> CoA + Malonyl-[acyl-carrier protein] (R01626, EC 2.3.1.39). Catalysed by [acyl-carrier-protein] S-malonyltransferase: fabD (SpyM3_1524).
Step 3: From the substrate of step 1: Acetyl-CoA => Acetyl-[acyl-carrier protein]. Reaction R01624. No gene is listed for this step.
Step 4: Acetyl-[acyl-carrier protein] + Malonyl-[acyl-carrier protein] => Acetoacetyl-[acp]. Reaction R04355 (fabF), as in step 1 of reaction sequence 1.
  Alternative to steps 3-4: Acetyl-CoA + Malonyl-[acyl-carrier protein] => Acetoacetyl-[acp]. Acetyl-CoA + Malonyl-[acyl-carrier protein] <=> Acetoacetyl-[acp] + CoA + CO2 (R10707, EC 2.3.1.180). Catalysed by 3-oxoacyl-[acyl-carrier-protein] synthase III: fabH (SpyM3_1527).

Further reactions
  Acyl-[acyl-carrier protein] + Malonyl-[acyl-carrier protein] => 3-Oxoacyl-[acyl-carrier protein]. Acyl-[acyl-carrier protein] + Malonyl-[acyl-carrier protein] <=> 3-Oxoacyl-[acyl-carrier protein] + CO2 + Acyl-carrier protein (R02768, EC 2.3.1.179). Catalysed by 3-oxoacyl-[acyl-carrier-protein] synthase II: fabF.
  3-Oxoacyl-[acyl-carrier protein] <=> (3R)-3-Hydroxyacyl-[acyl-carrier protein]. (3R)-3-Hydroxyacyl-[acyl-carrier protein] + NADP+ <=> 3-Oxoacyl-[acyl-carrier protein] + NADPH + H+ (R02767, EC 1.1.1.100). Catalysed by 3-oxoacyl-[acyl-carrier protein] reductase: SpyM3_0309, fabG.
  (3R)-3-Hydroxyacyl-[acyl-carrier protein] <=> trans-2,3-Dehydroacyl-[acyl-carrier protein]. (3R)-3-Hydroxyacyl-[acyl-carrier protein] <=> trans-2,3-Dehydroacyl-[acyl-carrier protein] + H2O (R10208, EC 4.2.1.59). Catalysed by 3-hydroxyacyl-[acyl-carrier-protein] dehydratase: fabZ.
  trans-2,3-Dehydroacyl-[acyl-carrier protein] <=> Acyl-[acyl-carrier protein]. Acyl-[acyl-carrier protein] + NAD+ <=> trans-2,3-Dehydroacyl-[acyl-carrier protein] + NADH + H+ (R01403, EC 1.3.1.9). Catalysed by enoyl-[acyl-carrier protein] reductase II: fabK.
  Hexadecanoyl-[acp] + Malonyl-[acyl-carrier protein] => 3-Oxostearoyl-[acp]. Hexadecanoyl-[acp] + Malonyl-[acyl-carrier protein] <=> 3-Oxostearoyl-[acp] + Acyl-carrier protein + CO2 (R07762, EC 2.3.1.179). Catalysed by 3-oxoacyl-[acyl-carrier-protein] synthase II: fabF.
  3-Oxostearoyl-[acp] <=> (3R)-3-Hydroxyoctadecanoyl-[acyl-carrier protein]. 3-Oxostearoyl-[acp] + NADPH + H+ <=> (3R)-3-Hydroxyoctadecanoyl-[acyl-carrier protein] + NADP+ (R07763, EC 1.1.1.100). Catalysed by 3-oxoacyl-[acyl-carrier protein] reductase: SpyM3_0309, fabG.
  (3R)-3-Hydroxyoctadecanoyl-[acyl-carrier protein] <=> (2E)-Octadecenoyl-[acp]. (3R)-3-Hydroxyoctadecanoyl-[acyl-carrier protein] <=> (2E)-Octadecenoyl-[acp] + H2O (R07764, EC 2.3.1.-, 4.2.1.-). Catalysed by 3-hydroxyacyl-[acyl-carrier-protein] dehydratase: fabZ.
  (2E)-Octadecenoyl-[acp] <=> Octadecanoyl-[acyl-carrier protein]. (2E)-Octadecenoyl-[acp] + NADH + H+ <=> Octadecanoyl-[acyl-carrier protein] + NAD+ (R07765, EC 1.3.1.9). Catalysed by enoyl-[acyl-carrier protein] reductase II: fabK.
  trans-Dec-2-enoyl-[acp] <=> cis-Dec-3-enoyl-[acp] (R07639, EC 5.3.3.14). Catalysed by trans-2-decenoyl-[acyl-carrier protein] isomerase: phaB (SpyM3_1529).

Other genes on the map
  acpP.1 (SpyM3_0018): putative acyl carrier protein [K02078]
  acpP.2 (SpyM3_1526): putative acyl carrier protein [K02078]

Compounds on the reference map, across all species
Acetyl-CoA; Malonyl-CoA; Palmitoyl-CoA; Acyl-[acyl-carrier protein]; Acyl-carrier protein; Hexadecanoic acid; Malonate; Long-chain fatty acid; 3-Oxoacyl-[acyl-carrier protein]; trans-2,3-Dehydroacyl-[acyl-carrier protein]; (9Z)-Octadecenoic acid; Oleoyl-[acyl-carrier protein]; Malonyl-[acyl-carrier protein]; (3R)-3-Hydroxyacyl-[acyl-carrier protein]; Octadecanoic acid; Decanoic acid; Dodecanoic acid; Long-chain acyl-CoA; Acetyl-[acyl-carrier protein]; Octadecanoyl-[acyl-carrier protein]; cis-Dec-3-enoyl-[acp]; But-2-enoyl-[acyl-carrier protein]; (3R)-3-Hydroxybutanoyl-[acyl-carrier protein]; (3R)-3-Hydroxydecanoyl-[acyl-carrier protein]; (3R)-3-Hydroxyoctanoyl-[acyl-carrier protein]; (3R)-3-Hydroxypalmitoyl-[acyl-carrier protein]; (3R)-3-Hydroxytetradecanoyl-[acyl-carrier protein]; Dodecanoyl-[acyl-carrier protein]; Acetoacetyl-[acp]; Butyryl-[acp]; 3-Oxohexanoyl-[acp]; (3R)-3-Hydroxyhexanoyl-[acyl-carrier protein]; trans-Hex-2-enoyl-[acp]; Hexanoyl-[acp]; 3-Oxooctanoyl-[acp]; trans-Oct-2-enoyl-[acp]; Octanoyl-[acp]; 3-Oxodecanoyl-[acp]; trans-Dec-2-enoyl-[acp]; Decanoyl-[acp]; 3-Oxododecanoyl-[acp]; (3R)-3-Hydroxydodecanoyl-[acyl-carrier protein]; trans-Dodec-2-enoyl-[acp]; 3-Oxotetradecanoyl-[acp]; trans-Tetradec-2-enoyl-[acp]; Tetradecanoyl-[acp]; 3-Oxohexadecanoyl-[acp]; trans-Hexadec-2-enoyl-[acp]; Hexadecanoyl-[acp]; Octanoic acid; Tetradecanoic acid; (9Z)-Hexadecenoic acid; 3-Oxostearoyl-[acp]; (3R)-3-Hydroxyoctadecanoyl-[acyl-carrier protein]; (2E)-Octadecenoyl-[acp]; Hexadecenoyl-[acyl-carrier protein]; Long-chain acyl-[acyl-carrier protein]; n-7 Unsaturated acyl-[acyl-carrier protein]

This pathway is Fatty acid biosynthesis - Streptococcus pyogenes MGAS315 (serotype M3).
KEGG pathway spg00061
Class: Metabolism > Lipid metabolism

Modules complete in this genome
  Fatty acid biosynthesis, initiation (M00082)
  Fatty acid biosynthesis, elongation (M00083)

Related pathways
  Citrate cycle (TCA cycle); Fatty acid degradation; Mycolic acid biosynthesis; Glycerolipid metabolism; Glycerophospholipid metabolism; Pyruvate metabolism; Lipoic acid metabolism
